# D-Amino acid metabolism - Exiguobacterium sp. Helios
KEGG pathway exh00470
Organism: Exiguobacterium sp. Helios (Prokaryotes > Bacteria > Bacilli > Exiguobacterium)
Genes are placed on KEGG's reference pathway by orthology. The organism may not use every step.
Only part of this genome's gene assignments is listed here.
Class: Metabolism > Metabolism of other amino acids

## Reactions
L-Alanine <=> D-Alanine (R00401, EC 5.1.1.1). Catalysed by alanine racemase: alr (HNY42_00100), alr (HNY42_03960).
D-Glutamine => D-Glutamate. D-Glutamine + H2O <=> D-Glutamate + Ammonia (R01579, EC 3.5.1.2). Catalysed by glutaminase: glsA (HNY42_03870); phosphoribosylformylglycinamidine synthase subunit PurQ / glutaminase: purQ (HNY42_03765).
L-Glutamate <=> D-Glutamate (R00260, EC 5.1.1.3). Catalysed by glutamate racemase: racE (HNY42_12555).
meso-2,6-Diaminoheptanedioate => L-Lysine. meso-2,6-Diaminoheptanedioate <=> L-Lysine + CO2 (R00451, EC 4.1.1.20). Catalysed by diaminopimelate decarboxylase: lysA (HNY42_03965).
